Exchange and demand reactions in an organism or community that the file does not name
Subsystem of P3_D2 (Mvgnu/glyclact), a genome-scale metabolic model of an organism or community that the file does not name. It holds 337 reactions.

Boundary reactions, extracellular space, both ways: (R)-Propane-1,2-diol; (S)-Propane-1,2-diol; 2-3-dihydroxybenzoylserine trimer; 2,5-diketo-D-gluconate; 2-Aminoethylphosphonate; 2 Hydroxymethyl phenol; N 2 methyl 3 5 dinitrophenyl 4 methyl 3 5 dinitroaniline; 2-Phosphoglycolate; 3,4-Dihydroxybenzoate; 3,4-Dihydroxyphenylacetaldehyde; N N bis 3 5 dinitrotolyl amine; 3 Hydroxy 4 acetylthiobutanoic acid; 3-hydroxycinnamic acid; 3-(3-hydroxy-phenyl)propionate; 3-Methylbutanoic acid; 4-Aminobutanoate; 4-Amino-5-hydroxymethyl-2-methylpyrimidine; 4-Hydroxy-benzyl alcohol; 4-Hydroxybenzoate; 4-Hydroxyphenylacetaldehyde; 4-Hydroxyphenylacetate; Trans 4 Hydroxy L proline; 4 Oxopentanoate; 5-Aminopentanoate; 5-Dehydro-D-gluconate; 5-Methylthio-5-deoxy-D-ribulose 1-phosphate; 6 acetylthiohexanoic acid; L-alanine-D-glutamate-meso-2,6-diaminoheptanedioate-D-alanine; L-alanine-L-glutamate; Alpha L Arabinan; L-Cysteate; 3 Hydroxy 4Z decenic acid; 3 Hydroxy 7 phenylheptanoic acid; 3 Hydroxy 8 phenyloctanoic acid; 3 Hydroxy 5 phenylpentanoic acic; L Arabinitol; Acetate; Acetaldehyde; N-Acetyl-D-glucosamine; N-Acetyl-D-mannosamine; N-Acetylneuraminate; Cis-Aconitate; R Acetoin; Adenosine; Agmatine; Aminoimidazole-riboside; Beta-Alanine; Ala L asp L; Ala L glu L; Ala-L-Thr-L; D-Alanine; L-Alanine; Ala-Gln; Ala-His; Ala-Leu; D-Alanyl-D-alanine; L-alanylglycine; L alaninylhistidine; L alaninylleucine; L alaninylthreonine; L alaninyltryptophan; D-Allose; AMP; N-Acetyl-D-glucosamine(anhydrous)N-Acetylmuramic acid; L-Arabinose; Arbutin; L-Arginine; L-Ascorbate; L-Asparagine; Arsenite; Arsenate; L-Aspartate; Biliverdin cytosol; R R 2 3 Butanediol; Biotin; Butyrate (n-C4:0); Butanesulfonate; Benzoate; Calcium; L-Carnosine; Catechol; Cadmium; Cellulose (n=4 repeating units); Cellobiose; Cys Gly; Methanethiol; Choline; Choline sulfate; Chsterol c; N,N'-diacetylchitobiose; Citrate; Chloride; Chloramphenicol; Carboxymycobactin T (R=8 carbon, final carbon is carboxyl group); CMP; CO2; Co2+; L-Carnitine; Cytosine; Crotonobetaine; Copper; Hydrogen cyanide; L-Cysteine; Cytidine; 2,3-dihydroxybenzoate; Deoxyadenosine; DAMP; Decanoate (n-C10:0); DCMP; Deoxycytidine; DGMP; Deoxyguanosine; DIMP C10H12N4O7P; Deoxyinosine; Dopamine; Deoxyribose; DTMP; DUMP; Deoxyuridine; 1-deoxy-D-xylulose; Ethanolamine; Ethanesulfonate; Flavin adenine dinucleotide oxidized; Fe2+; Iron (Fe3+); Fe(III)dicitrate; 2-3-dihydroxybenzoylserine trimer-Fe-III; Fe-enterobactin; FMN C17H19N4O9P; Folate; Formate; N-Formimidoyl-L-glutamate; D-Fructose; Fructoselysine; Fumarate; Sn-Glycero-3-phosphocholine; Sn-Glycero-3-phosphoethanolamine; Gallic acid; Beta D-Galactose; D-Galactose; D-Galactarate; Galactitol; D-Galacturonate; D-Glucosamine; D-Glucose; Alpha D-glucose; D-Glucarate; D-Glucuronate; L-Glutamine; L-Glutamate.

Boundary reactions, extracellular space, both ways: Beta-1,3/1,4-glucan (Barley, n=4, Glc beta1->3,4 Glc); Beta-1,3/1,4-glucan (Barley, n=6, Glc beta1->3,4 Glc); Gly asn L; Gly asp L; Gly-Cys; Glycine; Gly-Gln; Gly glu L; Gly-Leu; Gly-Met; Gly-Phe; Gly pro L C7H12N2O3; Gly-Tyr; Glycine betaine; Glycerol 2-phosphate; Glycerol 3-phosphate; (R)-Glycerate; Glycerol; Glycolate; L glycinylglutamine; L glycinylglutamate; Glycylglycine; Glycine-glycine-glutamine tripeptide; L Glycinylmethionine; Glycylphenylalanine; L glycinylserine; GMP; Guanosine; Reduced glutathione; Guanine; Hydrogen peroxide; H2O; Hydrogen sulfide; H+; Hexanesulfonate; 3-[(3aS,4S,5R,7aS)-5-hydroxy-7a-methyl-1-oxo-octahydro-1H-indene-4-carboxylate; L-Histidine; L histidinylglycine; L histidinylhistidine; Heptanoate; Hydroquinone; Hexanoate (n-C6:0); Hypoxanthine; Isocitrate; L-Isoleucine; IMP; Indole 3 acetate; Myo-Inositol; Inosine; Isethionic acid; Iron bound extracellular staphyloferrin A; Iron bound extracellular staphyloferrin B; Isethionate; Potassium; Lactose; L-Leucine; Leucylleucine; Laminaribiose; Linoleic acid (all cis C18:2) n-6; D-Lysine; L-Lysine; Lysine-glutamine-glycine tripeptide; L-Malate; Maltose; Maltoheptaose; Maltohexaose; Maltotriose; Maltotetraose; D-Mannose 1-phosphate; D-Mannose; Mannobiose (beta-1,4); 2(alpha-D-Mannosyl)-D-glycerate; Mannotriose (beta-1,4); Melibiose; Methanol; Met L ala L C8H16N2O3S; D-Methionine; L-Methionine; 1-O-methyl-Beta-D-glucuronate; L methionine R oxide; L Methionine S oxide; L-methionine-R-sulfoxide; L-Methionine Sulfoxide; Magnesium; Manganese; D-Mannitol 1-phosphate; D-Mannitol; Molybdate; Methanesulfonate; Sodium; Nicotinate; Ammonium; Nickel; NMN; Nitrite; Nitrate; Nitric oxide; Nonanoate; Octadecenoate (n-C18:1); Octanoate (n-C8:0); Ornithine; Phenylacetaldehyde; Phenylethyl alcohol; Phenethylamine; Pentanesulfonate; L-Phenylalanine; 10 Phenyldecanoic acid; 7 Phenylheptanoic acid; 6 Phenylhexanoic acid; Protoheme; 9 Phenylnonanoic acid; 8 Phenyloctanoic acid; 5 phenylvaleric acid; Phosphate; (R)-Pantothenate; Propionate (n-C3:0); Propanoyl phosphate; L-Proline; L-Prolinylglycine; Proline-histidine-glutamine tripeptide; Pentanoate; Putrescine; Petroselaidic acid; Pyoverdine P putida specific; Pyruvate; Raffinose; D-Ribose; L-Rhamnose; N Ribosylnicotinamide; Salicylate; Salmochelin-S2-Fe-III; Salmochelin-S4; Salmochelin-S4-Fe-III; Salmochelin-SX; Salicin; D-Sorbitol; Selenate; D-Serine; L-Serine; Serine-glutamine-glycine tripeptide; Shikimate; Selenite; Sulfate; Spermidine; Staphyloferrin A; Staphyloferrin B; Succinate; Sucrose; Sulfoacetate; D-Tagaturonate.

Boundary reactions, extracellular space, both ways: Taurine; Thiocyanate; Thiamin; L-Threonine; Thymine; Thymidine; 2 4 6 Trinitrotoluene; Trehalose; L-Tryptophan; Thiosulfate; Trithionate; Tetracycline; Tyramine; L-Tyrosine; UDP-N-acetyl-3-O-(1-carboxyvinyl)-D-glucosamine; Undecaprenyl phosphate; UMP; Uracil; Urea; Uridine; L-Valine; Vanillin; Vanillate; Xanthosine 5'-phosphate; Xanthosine; Xylotriose; D-Xylose; Xylan (4 backbone units, 1 glcur side chain); Xylobiose; L-Xylulose; Zinc; O2; (S)-Lactate.

Boundary reactions, cytosol, leaves the system: 2-Octaprenyl-6-hydroxyphenol; 5'-deoxyribose; Heme O C49H56FeN4O5; Siroheme.